Pathway: Styrene degradation - Halomonas sp. NyZ770
KEGG pathway hany00643
Organism: Halomonas sp. NyZ770 (Prokaryotes > Bacteria > other Gammaproteobacteria > Halomonas)
Derived from the reference map by orthology, which does not show that the pathway is active here.
Only part of this genome's gene assignments is listed here.
Class: Metabolism > Xenobiotics biodegradation and metabolism

## Reactions
* Acrylic acid => Propenoyl-CoA. Acetyl-CoA + Acrylic acid <=> Acetate + Propenoyl-CoA (R05509, EC 2.8.3.12). Catalysed by glutaconate CoA-transferase, subunit B: LG409_17065.
